Lysine biosynthesis in Aquifex aeolicus VF5
Subsystem of Aquifex_aeolicus_VF5_SEED_model (dengxiao01/model_contorl), a genome-scale metabolic model of Aquifex aeolicus VF5. It holds 3 reactions and 2 genes.
The model file names no subsystems; reactions are grouped by the subsystem or pathway that their identifiers have in BiGG, VMH, KEGG or MetaCyc, so a group may be only a fragment of its pathway.

- (S)-2-amino-6-oxoheptanedioate → H(+) + (S)-2,3,4,5-tetrahydrodipicolinate + H2O in the cytoplasm. mnxr108820c3 (EC 3.5.99.-), spontaneous (no gene). Rhea 24797, 24798; KEGG R04336; MetaNetX MNXR108820.
- ATP + meso-2,6-diaminoheptanedioate + UDP-N-acetyl-alpha-D-muramoyl-L-alanyl-D-glutamate → UDP-N-acetyl-alpha-D-muramoyl-L-alanyl-gamma-D-glutamyl-meso-2,6-diaminoheptanedioate + H(+) + ADP + phosphate in the cytoplasm. mnxr147821c3 (EC 6.3.2.13), encoded by peg.1212. Rhea 23676, 23677; KEGG R02788; MetaNetX MNXR147821.
- D-alanyl-D-alanine + UDP-N-acetyl-alpha-D-muramoyl-L-alanyl-gamma-D-glutamyl-meso-2,6-diaminoheptanedioate + ATP → ADP + UDP-N-acetylmuramoyl-L-alanyl-D-glutamyl-6-carboxy-L-lysyl-D-alanyl- D-alanine + phosphate in the cytoplasm. mnxr148841c3 (EC 6.3.2.10, 6.3.2.15), encoded by peg.578. MetaNetX MNXR148841.